Metabolic pathways - Janibacter sp. YB324 (part 7 of 7)
KEGG pathway jay01100
Organism: Janibacter sp. YB324 (Prokaryotes > Bacteria > Actinomycetota > Janibacter)
Derived from the reference map by orthology, which does not show that the pathway is active here.
Only part of this genome's gene assignments is listed here.

Further reactions:
- 3-Hydroxypimeloyl-CoA <=> 3-Oxopimeloyl-CoA. 3-Hydroxypimeloyl-CoA + NAD+ <=> 3-Oxopimeloyl-CoA + NADH + H+ (R05305, EC 1.1.1.35). Catalysed by 3-hydroxyacyl-CoA dehydrogenase / enoyl-CoA hydratase / 3-hydroxybutyryl-CoA epimerase: H7A72_00325.
- 3-Oxopimeloyl-CoA <=> Glutaryl-CoA. 3-Oxopimeloyl-CoA + CoA <=> Glutaryl-CoA + Acetyl-CoA (R05586, EC 2.3.1.16). Catalysed by acetyl-CoA acyltransferase: H7A72_07000.
- Biotin <=> Biotinyl-5'-AMP. ATP + Biotin <=> Diphosphate + Biotinyl-5'-AMP (R01074, EC 6.3.4.15). Catalysed by BirA family transcriptional regulator, biotin operon repressor / biotin---[acetyl-CoA-carboxylase] ligase: H7A72_11550.
- Biotinyl-5'-AMP <=> Holo-[carboxylase]. Biotinyl-5'-AMP + Apo-[carboxylase] <=> AMP + Holo-[carboxylase] (R05145, EC 6.3.4.15). Catalysed by BirA family transcriptional regulator, biotin operon repressor / biotin---[acetyl-CoA-carboxylase] ligase: H7A72_11550.
- HCO3- <=> CO2. HCO3- + H+ <=> CO2 + H2O (R10092, EC 4.2.1.1). Catalysed by carbonic anhydrase: H7A72_03065.
- ADP-glucose <=> alpha-Maltose 1-phosphate. ADP-glucose + D-Glucose 1-phosphate <=> ADP + alpha-Maltose 1-phosphate (R11530, EC 2.4.1.342). Catalysed by alpha-maltose-1-phosphate synthase: glgA (H7A72_08270).
- alpha-Maltose 1-phosphate <=> Amylose. alpha-Maltose 1-phosphate + Amylose(n) <=> Orthophosphate + Amylose(n+2) (R09994, EC 2.4.99.16). Catalysed by starch synthase (maltosyl-transferring): H7A72_04380.
- Maltose <=> D-Glucose. Maltose + H2O <=> 2 D-Glucose (R00028, EC 3.2.1.20). Catalysed by alpha-glucosidase: H7A72_07550, H7A72_10545.
- Maltose <=> D-Glucose. Amylose + n D-Glucose <=> n Maltose (R05196, EC 2.4.1.25). Catalysed by 4-alpha-glucanotransferase: malQ.
- Maltose <=> alpha-Maltose 1-phosphate. ATP + Maltose <=> ADP + alpha-Maltose 1-phosphate (R09945, EC 2.7.1.175). Catalysed by maltokinase: H7A72_04375.
- Tetrahydrobiopterin <=> 4a-Hydroxytetrahydrobiopterin. L-Phenylalanine + Tetrahydrobiopterin + Oxygen <=> L-Tyrosine + 4a-Hydroxytetrahydrobiopterin (R07211, EC 1.14.16.1). Catalysed by phenylalanine-4-hydroxylase: H7A72_13500.
- 4a-Hydroxytetrahydrobiopterin <=> Dihydrobiopterin. 4a-Hydroxytetrahydrobiopterin <=> Dihydrobiopterin + H2O (R04734, EC 4.2.1.96). Catalysed by 4a-hydroxytetrahydrobiopterin dehydratase: H7A72_01010.
- Tetrahydrobiopterin <=> 7,8-Dihydrobiopterin. Tetrahydrobiopterin + NADP+ <=> 7,8-Dihydrobiopterin + NADPH + H+ (R11765, EC 1.5.1.3). Catalysed by dihydrofolate reductase: H7A72_10235.
- L-2,4-Diaminobutanoate <=> 1,3-Diaminopropane. L-2,4-Diaminobutanoate <=> 1,3-Diaminopropane + CO2 (R07650, EC 4.1.1.86). Catalysed by L-2,4-diaminobutyrate decarboxylase: H7A72_00670.
- Sphinganine 1-phosphate <=> Ethanolamine phosphate. Sphinganine 1-phosphate <=> Ethanolamine phosphate + Hexadecanal (R02464, EC 4.1.2.27). Catalysed by sphinganine-1-phosphate aldolase: H7A72_13910.
- Reduced FMN <=> FMN. Reduced FMN + NADP+ <=> FMN + NADPH + H+ (R05706, EC 1.5.1.38). Catalysed by FMN reductase: H7A72_00585.
- Formaldehyde <=> Formate. Formaldehyde + NAD+ + H2O <=> Formate + NADH + H+ (R00604, EC 1.2.1.46). Catalysed by glutathione-independent formaldehyde dehydrogenase: H7A72_15825.
- Formaldehyde <=> Formate. 2 Formaldehyde + H2O <=> Formate + Methanol (R00614, EC 1.2.98.1). Catalysed by formaldehyde dismutase / methanol dehydrogenase: mdo (H7A72_14585).
- Methyl acetate <=> Acetate. Methyl acetate + H2O <=> Acetate + Methanol (R10705, EC 3.1.1.114). Catalysed by methyl acetate hydrolase: H7A72_09485.
- 5-Oxoproline <=> L-Glutamate. ATP + 5-Oxoproline + 2 H2O <=> ADP + Orthophosphate + L-Glutamate (R00251, EC 3.5.2.9). Catalysed by 5-oxoprolinase (ATP-hydrolysing) subunit A: H7A72_07600.
- Propanoate <=> Propanoyl-CoA. ATP + Propanoate + CoA <=> AMP + Diphosphate + Propanoyl-CoA (R00925, EC 6.2.1.1). Catalysed by acetyl-CoA synthetase: acs.
- myo-Inositol 4-phosphate <=> myo-Inositol. myo-Inositol 4-phosphate + H2O <=> myo-Inositol + Orthophosphate (R01186, EC 3.1.3.25). Catalysed by myo-inositol-1(or 4)-monophosphatase: H7A72_06870.
- Agmatine <=> N-Carbamoylputrescine. Agmatine + H2O <=> N-Carbamoylputrescine + Ammonia (R01416, EC 3.5.3.12). Catalysed by agmatine deiminase: H7A72_10140.
- 3,4-Dihydroxymandelaldehyde <=> 3,4-Dihydroxyphenylethyleneglycol. 3,4-Dihydroxyphenylethyleneglycol + NAD+ <=> 3,4-Dihydroxymandelaldehyde + NADH + H+ (R04880, EC 1.1.1.1). Catalysed by alcohol dehydrogenase: H7A72_06410.
- L-Glutamate 5-semialdehyde <=> L-Glutamate. L-Glutamate 5-semialdehyde + NAD+ + H2O <=> L-Glutamate + NADH + H+ (R00245, EC 1.2.1.88). Catalysed by RHH-type transcriptional regulator, proline utilization regulon repressor / proline dehydrogenase / delta 1-pyrroline-5-carboxylate dehydrogenase: H7A72_04655.
- sn-Glycerol 3-phosphate <=> Glycerol. sn-Glycerol 3-phosphate + H2O <=> Glycerol + Orthophosphate (R00841, EC 3.1.3.21). Catalysed by glycerol-1-phosphatase: H7A72_09095.
- sn-Glycerol 3-phosphate <=> Glycerone phosphate. sn-Glycerol 3-phosphate + NAD+ <=> Glycerone phosphate + NADH + H+ (R00842, EC 1.1.1.94). Catalysed by glycerol-3-phosphate dehydrogenase (NAD(P)+): H7A72_04735.
- sn-Glycerol 3-phosphate <=> Glycerone phosphate. sn-Glycerol 3-phosphate + NADP+ <=> Glycerone phosphate + NADPH + H+ (R00844, EC 1.1.1.94). Catalysed by glycerol-3-phosphate dehydrogenase (NAD(P)+): H7A72_04735.
- sn-Glycerol 3-phosphate <=> Glycerol. ATP + Glycerol <=> ADP + sn-Glycerol 3-phosphate (R00847, EC 2.7.1.30). Catalysed by glycerol kinase: glpK (H7A72_09980).
- sn-Glycerol 3-phosphate <=> Glycerone phosphate. sn-Glycerol 3-phosphate + FAD <=> Glycerone phosphate + FADH2 (R00848, EC 1.1.5.3). Catalysed by glycerol-3-phosphate dehydrogenase: H7A72_09975.
- 1,2-Diacyl-sn-glycerol <=> Phosphatidate. ATP + 1,2-Diacyl-sn-glycerol <=> ADP + Phosphatidate (R02240, EC 2.7.1.107). Catalysed by diacylglycerol kinase (ATP): H7A72_00525, H7A72_01035, H7A72_07975.
- CDP-diacylglycerol <=> Phosphatidylglycerophosphate. CDP-diacylglycerol + sn-Glycerol 3-phosphate <=> CMP + Phosphatidylglycerophosphate (R01801, EC 2.7.8.5). Catalysed by CDP-diacylglycerol---glycerol-3-phosphate 3-phosphatidyltransferase: H7A72_07275, pgsA (H7A72_10185).
- CDP-diacylglycerol + Phosphatidylglycerol <=> Cardiolipin. Phosphatidylglycerol + CDP-diacylglycerol <=> Cardiolipin + CMP (R02030, EC 2.7.8.41). Catalysed by cardiolipin synthase (CMP-forming): H7A72_07655.
- D-Glucose 6-phosphate <=> D-Glucose. ATP + D-Glucose <=> ADP + D-Glucose 6-phosphate (R00299, EC 2.7.1.2). Catalysed by glucokinase: H7A72_06720, H7A72_06725.
- D-Glucose 6-phosphate <=> D-Fructose 6-phosphate (R00771, EC 5.3.1.9). Catalysed by glucose-6-phosphate isomerase: H7A72_08420.
- D-Glucose 6-phosphate <=> 1D-myo-Inositol 3-phosphate (R07324, EC 5.5.1.4). Catalysed by myo-inositol-1-phosphate synthase: H7A72_16360.
- Glutathione <=> Cys-Gly. Glutathione + H2O <=> Cys-Gly + L-Glutamate (R00494, EC 3.4.19.13). Catalysed by gamma-glutamyltranspeptidase / glutathione hydrolase: ggt (H7A72_10000).
- Cys-Gly <=> Glycine + L-Cysteine. Cys-Gly + H2O <=> L-Cysteine + Glycine (R00899, EC 3.4.11.1, 3.4.11.2). Catalysed by leucyl aminopeptidase: H7A72_06525; aminopeptidase N: pepN (H7A72_10525).
- Glutathione <=> (5-L-Glutamyl)-L-amino acid. Glutathione + L-Amino acid <=> Cys-Gly + (5-L-Glutamyl)-L-amino acid (R01262, EC 2.3.2.2). Catalysed by gamma-glutamyltranspeptidase / glutathione hydrolase: ggt.
- R-S-Glutathione <=> R-S-Cysteinylglycine. R-S-Glutathione + H2O <=> R-S-Cysteinylglycine + L-Glutamate (R03916, EC 2.3.2.2). Catalysed by gamma-glutamyltranspeptidase / glutathione hydrolase: ggt.
- R-S-Cysteinylglycine <=> S-Substituted L-cysteine. R-S-Cysteinylglycine + H2O <=> S-Substituted L-cysteine + Glycine (R04951, EC 3.4.11.1, 3.4.11.2). Catalysed by leucyl aminopeptidase: H7A72_06525; aminopeptidase N: pepN.
- Glutathione disulfide <=> Glutathione. 2 Glutathione + NADP+ <=> Glutathione disulfide + NADPH + H+ (R00115, EC 1.8.1.7). Catalysed by glutathione reductase (NADPH): H7A72_14030.
- Glutathione disulfide <=> Glutathione. Hydrogen peroxide + 2 Glutathione <=> Glutathione disulfide + 2 H2O (R00274, EC 1.11.1.9). Catalysed by glutathione peroxidase: H7A72_16110.
- Nitroalkane <=> Nitrite. Ethylnitronate + Oxygen + Reduced FMN <=> Acetaldehyde + Nitrite + FMN + H2O (R00025, EC 1.13.12.16). Catalysed by nitronate monooxygenase: H7A72_00575, H7A72_15195.
- 4-Hydroxy-2-oxoglutarate <=> Glyoxylate. 4-Hydroxy-2-oxoglutarate <=> Pyruvate + Glyoxylate (R00470, EC 4.1.3.42). Catalysed by 2-dehydro-3-deoxyphosphogluconate aldolase / (4S)-4-hydroxy-2-oxoglutarate aldolase: eda.
- L-Asparagine <=> L-Aspartate. ATP + L-Aspartate + L-Glutamine + H2O <=> AMP + Diphosphate + L-Asparagine + L-Glutamate (R00578, EC 6.3.5.4). Catalysed by asparagine synthase (glutamine-hydrolysing): asnB (H7A72_11935).
- ITP <=> IMP. ITP + H2O <=> IMP + Diphosphate (R00720, EC 3.6.1.66). Catalysed by XTP/dITP diphosphohydrolase: rdgB.
- ITP <=> IDP. ATP + IDP <=> ADP + ITP (R00722, EC 2.7.4.6). Catalysed by nucleoside-diphosphate kinase: ndk.
- Ethanol <=> Acetaldehyde. Ethanol + NADP+ <=> Acetaldehyde + NADPH + H+ (R00746, EC 1.1.1.2). Catalysed by alcohol dehydrogenase (NADP+): H7A72_15670.
- Ethanol <=> Acetaldehyde. Ethanol + NAD+ <=> Acetaldehyde + NADH + H+ (R00754, EC 1.1.1.1). Catalysed by alcohol dehydrogenase: H7A72_06410.
- Dolichyl phosphate D-mannose <=> GDP-mannose + Dolichyl phosphate. GDP-mannose + Dolichyl phosphate <=> GDP + Dolichyl phosphate D-mannose (R01009, EC 2.4.1.83). Catalysed by dolichol-phosphate mannosyltransferase: H7A72_07950.
- Butanal <=> Butanoyl-CoA. Butanal + CoA + NAD+ <=> Butanoyl-CoA + NADH + H+ (R01172, EC 1.2.1.10). Catalysed by acetaldehyde dehydrogenase: H7A72_00100.
- O-Acetyl-L-homoserine <=> L-Homocysteine. O-Acetyl-L-homoserine + Hydrogen sulfide <=> L-Homocysteine + Acetate (R01287, EC 2.5.1.49). Catalysed by O-acetylhomoserine (thiol)-lyase: H7A72_05665.
- Cob(I)alamin <=> Cobamide coenzyme. ATP + Cob(I)alamin <=> Triphosphate + Cobamide coenzyme (R01492, EC 2.5.1.17). Catalysed by cob(I)alamin adenosyltransferase: H7A72_04255; cob(I)alamin adenosyltransferase: cobO.
- Deoxycytidine <=> dCMP. dCMP + H2O <=> Deoxycytidine + Orthophosphate (R01664, EC 3.1.3.5). Catalysed by 5'-nucleotidase: H7A72_02025.
- Pyridoxal <=> Pyridoxamine. Pyridoxamine + H2O + Oxygen <=> Pyridoxal + Ammonia + Hydrogen peroxide (R01710, EC 1.4.3.5). Catalysed by pyridoxamine 5'-phosphate oxidase: pdxH.
- Pyridoxal <=> Pyridoxine. Pyridoxine + Oxygen <=> Pyridoxal + Hydrogen peroxide (R01711, EC 1.4.3.5). Catalysed by pyridoxamine 5'-phosphate oxidase: pdxH.
- (R)-S-Lactoylglutathione <=> (R)-Lactate. (R)-S-Lactoylglutathione + H2O <=> Glutathione + (R)-Lactate (R01736, EC 3.1.2.6). Catalysed by hydroxyacylglutathione hydrolase: H7A72_07365, H7A72_15675.
- O-Acetyl-L-homoserine <=> L-Homoserine. Acetyl-CoA + L-Homoserine <=> CoA + O-Acetyl-L-homoserine (R01776, EC 2.3.1.31). Catalysed by homoserine O-acetyltransferase/O-succinyltransferase: H7A72_05720.
- O-Acetyl-L-homoserine <=> L-Homocysteine. O-Acetyl-L-homoserine + Thiosulfate + Thioredoxin + H+ <=> L-Homocysteine + Sulfite + Thioredoxin disulfide + Acetate (R02026). Catalysed by cystathionine gamma-synthase: H7A72_04740, H7A72_12580; O-acetylhomoserine (thiol)-lyase: H7A72_05665.
- Mannitol <=> D-Mannitol 1-phosphate. D-Mannitol 1-phosphate + H2O <=> Mannitol + Orthophosphate (R02167, EC 3.1.3.22). Catalysed by mannitol-1-/sugar-/sorbitol-6-phosphatase: H7A72_15335.
- Nicotinamide-beta-riboside <=> Nicotinamide. Nicotinamide-beta-riboside + Orthophosphate <=> Nicotinamide + alpha-D-Ribose 1-phosphate (R02294, EC 2.4.2.1). Catalysed by purine-nucleoside phosphorylase: H7A72_11685.
- Nicotinamide-beta-riboside <=> Nicotinamide D-ribonucleotide. Nicotinamide D-ribonucleotide + H2O <=> Nicotinamide-beta-riboside + Orthophosphate (R02323, EC 3.1.3.5). Catalysed by 5'-nucleotidase: H7A72_02025.
- Nicotinamide D-ribonucleotide <=> NAD+. NAD+ + H2O <=> AMP + Nicotinamide D-ribonucleotide (R00103, EC 3.6.1.22). Catalysed by NAD+ diphosphatase: nudC.
- Nicotinamide D-ribonucleotide <=> NAD+. ATP + Nicotinamide D-ribonucleotide <=> Diphosphate + NAD+ (R00137, EC 2.7.7.18). Catalysed by nicotinate-nucleotide adenylyltransferase: H7A72_05495.
- Nicotinamide D-ribonucleotide <=> Nicotinate D-ribonucleotide. Nicotinamide D-ribonucleotide + H2O <=> Nicotinate D-ribonucleotide + Ammonia (R02322, EC 3.5.1.42). Catalysed by nicotinamide-nucleotide amidase: H7A72_10180.
- Deoxycytidine <=> Deoxyuridine. Deoxycytidine + H2O <=> Deoxyuridine + Ammonia (R02485, EC 3.5.4.5). Catalysed by cytidine deaminase: H7A72_11730.
- Deoxyuridine <=> dUMP. ATP + Deoxyuridine <=> ADP + dUMP (R02099, EC 2.7.1.21). Catalysed by thymidine kinase: H7A72_06855.
- Deoxyuridine <=> dUMP. dUMP + H2O <=> Deoxyuridine + Orthophosphate (R02102, EC 3.1.3.5). Catalysed by 5'-nucleotidase: H7A72_02025.
- Deoxyuridine <=> Uracil. Deoxyuridine + Orthophosphate <=> Uracil + 2-Deoxy-D-ribose 1-phosphate (R02484, EC 2.4.2.4, 2.4.2.1). Catalysed by thymidine phosphorylase: H7A72_11725; purine-nucleoside phosphorylase: H7A72_11685.
- beta-D-Fructose 6-phosphate <=> alpha-D-Glucose 6-phosphate. alpha-D-Glucose 6-phosphate <=> beta-D-Fructose 6-phosphate (R02740, EC 5.3.1.9). Catalysed by glucose-6-phosphate isomerase: H7A72_08420.
- 2-Deoxy-D-ribose 5-phosphate <=> D-Glyceraldehyde 3-phosphate. 2-Deoxy-D-ribose 5-phosphate <=> D-Glyceraldehyde 3-phosphate + Acetaldehyde (R01066, EC 4.1.2.4). Catalysed by deoxyribose-phosphate aldolase: deoC (H7A72_11705).
- 3-Oxoacyl-[acyl-carrier protein] <=> (3R)-3-Hydroxyacyl-[acyl-carrier protein]. (3R)-3-Hydroxyacyl-[acyl-carrier protein] + NADP+ <=> 3-Oxoacyl-[acyl-carrier protein] + NADPH + H+ (R02767, EC 1.1.1.100). Catalysed by 3-oxoacyl-[acyl-carrier protein] reductase: H7A72_02610, fabG, H7A72_07220, H7A72_13120, H7A72_14860.
- UDP-N-acetylmuramoyl-L-alanine <=> UDP-N-acetylmuramoyl-L-alanyl-D-glutamate. ATP + UDP-N-acetylmuramoyl-L-alanine + D-Glutamate <=> ADP + Orthophosphate + UDP-N-acetylmuramoyl-L-alanyl-D-glutamate (R02783, EC 6.3.2.9). Catalysed by UDP-N-acetylmuramoylalanine--D-glutamate ligase: H7A72_05785.
- UDP-N-acetylmuramoyl-L-alanyl-gamma-D-glutamyl-L-lysine <=> UDPMurNAc(oyl-L-Ala-D-gamma-Glu-L-Lys-D-Ala-D-Ala). ATP + UDP-N-acetylmuramoyl-L-alanyl-gamma-D-glutamyl-L-lysine + D-Alanyl-D-alanine <=> ADP + Orthophosphate + UDPMurNAc(oyl-L-Ala-D-gamma-Glu-L-Lys-D-Ala-D-Ala) (R04573, EC 6.3.2.10). Catalysed by UDP-N-acetylmuramoyl-tripeptide--D-alanyl-D-alanine ligase: H7A72_05775.
- UDPMurNAc(oyl-L-Ala-D-gamma-Glu-L-Lys-D-Ala-D-Ala) <=> MurAc(oyl-L-Ala-D-gamma-Glu-L-Lys-D-Ala-D-Ala)-diphospho-undecaprenol. UDPMurNAc(oyl-L-Ala-D-gamma-Glu-L-Lys-D-Ala-D-Ala) + di-trans,poly-cis-Undecaprenyl phosphate <=> UMP + MurAc(oyl-L-Ala-D-gamma-Glu-L-Lys-D-Ala-D-Ala)-diphospho-undecaprenol (R05629, EC 2.7.8.13). Catalysed by phospho-N-acetylmuramoyl-pentapeptide-transferase: H7A72_05780.
- MurAc(oyl-L-Ala-D-gamma-Glu-L-Lys-D-Ala-D-Ala)-diphospho-undecaprenol <=> Undecaprenyl-diphospho-N-acetylmuramoyl-(N-acetylglucosamine)-L-alanyl-gamma-D-glutamyl-L-lysyl-D-alanyl-D-alanine. MurAc(oyl-L-Ala-D-gamma-Glu-L-Lys-D-Ala-D-Ala)-diphospho-undecaprenol + UDP-N-acetyl-alpha-D-glucosamine <=> Undecaprenyl-diphospho-N-acetylmuramoyl-(N-acetylglucosamine)-L-alanyl-gamma-D-glutamyl-L-lysyl-D-alanyl-D-alanine + UDP (R05662, EC 2.4.1.227). Catalysed by UDP-N-acetylglucosamine--N-acetylmuramyl-(pentapeptide) pyrophosphoryl-undecaprenol N-acetylglucosamine transferase: murG.
- Undecaprenyl-diphospho-N-acetylmuramoyl-(N-acetylglucosamine)-L-alanyl-gamma-D-glutamyl-L-lysyl-D-alanyl-D-alanine <=> Undecaprenyl-diphospho-N-acetylmuramoyl-(N-acetylglucosamine)-L-alanyl-D-isoglutaminyl-L-lysyl-D-alanyl-D-alanine. ATP + Undecaprenyl-diphospho-N-acetylmuramoyl-(N-acetylglucosamine)-L-alanyl-gamma-D-glutamyl-L-lysyl-D-alanyl-D-alanine + Ammonia <=> ADP + Orthophosphate + Undecaprenyl-diphospho-N-acetylmuramoyl-(N-acetylglucosamine)-L-alanyl-D-isoglutaminyl-L-lysyl-D-alanyl-D-alanine (R05030, EC 6.3.5.13). Catalysed by lipid II isoglutaminyl synthase (glutamine-hydrolysing): H7A72_12200; lipid II isoglutaminyl synthase (glutamine-hydrolysing): H7A72_12205.
- XTP <=> Xanthosine 5'-phosphate. XTP + H2O <=> Xanthosine 5'-phosphate + Diphosphate (R02720, EC 3.6.1.66). Catalysed by XTP/dITP diphosphohydrolase: rdgB.
- Pantetheine <=> Pantetheine 4'-phosphate. ATP + Pantetheine <=> ADP + Pantetheine 4'-phosphate (R02971, EC 2.7.1.33). Catalysed by type I pantothenate kinase: H7A72_12425.
- O-Acetyl-L-homoserine <=> L-Cystathionine. O-Acetyl-L-homoserine + L-Cysteine <=> L-Cystathionine + Acetate (R03217, EC 2.5.1.48). Catalysed by cystathionine gamma-synthase: H7A72_04740, H7A72_12580.
- Carbamate <=> Carbamoyl phosphate. ATP + Carbamate <=> ADP + Carbamoyl phosphate (R01395, EC 6.3.5.5). Catalysed by carbamoyl-phosphate synthase large subunit: carB; carbamoyl-phosphate synthase small subunit: carA.
- D-Allose 6-phosphate <=> D-Allulose 6-phosphate (R09030, EC 5.3.1.6). Catalysed by ribose 5-phosphate isomerase B: H7A72_10515.
- L-Selenocysteine <=> L-Alanine + Hydrogen selenide. L-Selenocysteine + Reduced acceptor <=> Hydrogen selenide + L-Alanine + Acceptor (R03599, EC 4.4.1.16). Catalysed by cysteine desulfurase / selenocysteine lyase: sufS (H7A72_08360).
- Hydrogen selenide <=> Selenophosphoric acid. ATP + Hydrogen selenide + H2O <=> AMP + Selenophosphoric acid + Orthophosphate (R03595, EC 2.7.9.3). Catalysed by selenide, water dikinase: selD (H7A72_15375).
- Selenophosphoric acid <=> L-Selenocysteinyl-tRNA(Sec). L-Seryl-tRNA(Sec) + Selenophosphoric acid <=> L-Selenocysteinyl-tRNA(Sec) + Orthophosphate (R08219, EC 2.9.1.1). Catalysed by L-seryl-tRNA(Ser) seleniumtransferase: H7A72_15385.
- Phylloquinone <=> Phylloquinol. Phylloquinone + NADH + H+ <=> Phylloquinol + NAD+ (R03816, EC 1.6.5.2). Catalysed by NAD(P)H dehydrogenase (quinone): H7A72_00635.
- Glutaminyl-tRNA <=> L-Glutamyl-tRNA(Gln). Glutaminyl-tRNA + L-Glutamate + Orthophosphate + ADP <=> L-Glutamyl-tRNA(Gln) + L-Glutamine + ATP + H2O (R03905, EC 6.3.5.7). Catalysed by aspartyl-tRNA(Asn)/glutamyl-tRNA(Gln) amidotransferase subunit A: gatA (H7A72_04560), H7A72_15505; aspartyl-tRNA(Asn)/glutamyl-tRNA(Gln) amidotransferase subunit B: gatB (H7A72_04565); aspartyl-tRNA(Asn)/glutamyl-tRNA(Gln) amidotransferase subunit C: gatC (H7A72_04555).
- 3-Hydroxyisovaleryl-CoA <=> 3-Methylcrotonyl-CoA. 3-Hydroxyisovaleryl-CoA <=> 3-Methylcrotonyl-CoA + H2O (R04137, EC 4.2.1.17). Catalysed by enoyl-CoA hydratase: H7A72_04400; 3-hydroxyacyl-CoA dehydrogenase / enoyl-CoA hydratase / 3-hydroxybutyryl-CoA epimerase: H7A72_00325.
- (2S,3S)-3-Hydroxy-2-methylbutanoyl-CoA <=> 2-Methylacetoacetyl-CoA. (2S,3S)-3-Hydroxy-2-methylbutanoyl-CoA + NAD+ <=> 2-Methylacetoacetyl-CoA + NADH + H+ (R04203, EC 1.1.1.35). Catalysed by 3-hydroxyacyl-CoA dehydrogenase / enoyl-CoA hydratase / 3-hydroxybutyryl-CoA epimerase: H7A72_00325.
- (2S,3S)-3-Hydroxy-2-methylbutanoyl-CoA <=> 2-Methylbut-2-enoyl-CoA. (2S,3S)-3-Hydroxy-2-methylbutanoyl-CoA <=> 2-Methylbut-2-enoyl-CoA + H2O (R04204, EC 4.2.1.17). Catalysed by enoyl-CoA hydratase: H7A72_04400; 3-hydroxyacyl-CoA dehydrogenase / enoyl-CoA hydratase / 3-hydroxybutyryl-CoA epimerase: H7A72_00325.
- 2-Methylbut-2-enoyl-CoA <=> (S)-2-Methylbutanoyl-CoA. (S)-2-Methylbutanoyl-CoA + Acceptor <=> 2-Methylbut-2-enoyl-CoA + Reduced acceptor (R03172, EC 1.3.8.5, 1.3.8.7). Catalysed by acyl-CoA dehydrogenase: H7A72_02570, H7A72_02625, H7A72_13995; short-chain 2-methylacyl-CoA dehydrogenase: H7A72_11615.
- Phenylpropanoate <=> cis-3-(Carboxy-ethyl)-3,5-cyclo-hexadiene-1,2-diol. Phenylpropanoate + Oxygen + NADH + H+ <=> cis-3-(Carboxy-ethyl)-3,5-cyclo-hexadiene-1,2-diol + NAD+ (R06782, EC 1.14.12.19). Catalysed by 3-phenylpropionate/trans-cinnamate dioxygenase ferredoxin reductase component: H7A72_16190; 3-phenylpropionate/trans-cinnamate dioxygenase ferredoxin component: H7A72_08370.
- L-Selenocysteine <=> L-Selenocystathionine. O-Phosphorylhomoserine + L-Selenocysteine <=> L-Selenocystathionine + Orthophosphate (R04944, EC 2.5.1.48). Catalysed by cystathionine gamma-synthase: H7A72_04740, H7A72_12580.
- L-Selenocystathionine <=> Selenohomocysteine. L-Selenocystathionine + H2O <=> Selenohomocysteine + Ammonia + Pyruvate (R04941, EC 4.4.1.13). Catalysed by cysteine-S-conjugate beta-lyase: H7A72_07650.
- Selenohomocysteine <=> L-Selenomethionine. Selenohomocysteine + 5-Methyltetrahydropteroyltri-L-glutamate <=> L-Selenomethionine + Tetrahydropteroyltri-L-glutamate (R09365, EC 2.1.1.13). Catalysed by 5-methyltetrahydrofolate--homocysteine methyltransferase: metH.
- L-Selenomethionine <=> Selenomethionyl-tRNA(Met). ATP + L-Selenomethionine + tRNA(Met) <=> AMP + Diphosphate + Selenomethionyl-tRNA(Met) (R04773, EC 6.1.1.10). Catalysed by methionyl-tRNA synthetase: H7A72_12785.
- L-Selenocysteine <=> L-Selenocystathionine. O-Succinyl-L-homoserine + L-Selenocysteine <=> L-Selenocystathionine + Succinate (R04946, EC 2.5.1.48). Catalysed by cystathionine gamma-synthase: H7A72_04740, H7A72_12580.
- trans-3-Chloroallyl aldehyde <=> trans-3-Chloro-2-propene-1-ol. trans-3-Chloro-2-propene-1-ol + NAD+ <=> trans-3-Chloroallyl aldehyde + NADH + H+ (R05233, EC 1.1.1.1). Catalysed by alcohol dehydrogenase: H7A72_06410.
- cis-3-Chloroallyl aldehyde <=> cis-3-Chloro-2-propene-1-ol. cis-3-Chloro-2-propene-1-ol + NAD+ <=> cis-3-Chloroallyl aldehyde + NADH + H+ (R05234, EC 1.1.1.1). Catalysed by alcohol dehydrogenase: H7A72_06410.
- cis-2-Chloro-4-carboxymethylenebut-2-en-1,4-olide <=> 2-Chloromaleylacetate. cis-2-Chloro-4-carboxymethylenebut-2-en-1,4-olide + H2O <=> 2-Chloromaleylacetate (R05511, EC 3.1.1.45). Catalysed by carboxymethylenebutenolidase: H7A72_14710.
- 4-Chlorocatechol <=> 5-Chloro-2-hydroxymuconic semialdehyde. 4-Chlorocatechol + Oxygen <=> 5-Chloro-2-hydroxymuconic semialdehyde (R05406, EC 1.13.11.2). Catalysed by catechol 2,3-dioxygenase: H7A72_00040.
- Cobalt-precorrin 3 <=> Cobalt-precorrin 4. Cobalt-precorrin 3 + S-Adenosyl-L-methionine <=> Cobalt-precorrin 4 + S-Adenosyl-L-homocysteine (R05809, EC 2.1.1.131). Catalysed by precorrin-2 C20-methyltransferase / precorrin-3B C17-methyltransferase: H7A72_05315.
- L-Allothreonine <=> Glycine. L-Allothreonine <=> Glycine + Acetaldehyde (R06171, EC 4.1.2.48). Catalysed by threonine aldolase: H7A72_05100.
- 4-Fluoromuconolactone <=> 2-Maleylacetate. 4-Fluoromuconolactone + H2O <=> 2-Maleylacetate + Hydrofluoric acid (R08121, EC 3.1.1.45). Catalysed by carboxymethylenebutenolidase: H7A72_14710.
- 1D-chiro-Inositol <=> 1-Keto-D-chiro-inositol. 1D-chiro-Inositol + NAD+ <=> 1-Keto-D-chiro-inositol + NADH + H+ (R09951, EC 1.1.1.369). Catalysed by myo-inositol 2-dehydrogenase / D-chiro-inositol 1-dehydrogenase: H7A72_16185, H7A72_16210, H7A72_16255.
- 2-Furoate <=> 2-Furoyl-CoA. ATP + 2-Furoate + CoA <=> AMP + Diphosphate + 2-Furoyl-CoA (R02986, EC 6.2.1.31). Catalysed by 2-furoate---CoA ligase: H7A72_12320.
- 2-Furoyl-CoA <=> S-(5-Hydroxy-2-furoyl)-CoA. 2-Furoyl-CoA + Acceptor + H2O <=> S-(5-Hydroxy-2-furoyl)-CoA + Reduced acceptor (R02987, EC 1.3.99.8). Catalysed by 2-furoyl-CoA dehydrogenase large subunit: H7A72_12340; 2-furoyl-CoA dehydrogenase FAD binding subunit: H7A72_04100, H7A72_12330.
- 2-Oxoglutaryl-CoA <=> 2-Oxoglutarate. 2-Oxoglutaryl-CoA + H2O <=> 2-Oxoglutarate + CoA (R10210). Catalysed by 2-oxoglutaroyl-CoA hydrolase: H7A72_12335.
- (S)-2-Aminobutanoate <=> 2-Oxobutanoate. (S)-2-Aminobutanoate + 2-Oxoglutarate <=> 2-Oxobutanoate + L-Glutamate (R10991, EC 2.6.1.42). Catalysed by branched-chain amino acid aminotransferase: H7A72_04640, H7A72_07130.
- Acyl-[acyl-carrier protein] + Malonyl-[acyl-carrier protein] <=> 3-Oxoacyl-[acyl-carrier protein] + CO2 + Acyl-carrier protein (R02768, EC 2.3.1.179). Catalysed by 3-oxoacyl-[acyl-carrier-protein] synthase II: fabF.

Other genes on the map:
- atpB (H7A72_04200): F-type H+-transporting ATPase subunit a [K02108]
- H7A72_04210: F0F1 ATP synthase subunit B [K02109]
- H7A72_04220: F0F1 ATP synthase subunit alpha [K02111; EC 7.1.2.2, 7.2.2.1]
- atpD (H7A72_04230): F0F1 ATP synthase subunit beta [K02112; EC 7.1.2.2, 7.2.2.1]
- H7A72_04245: F0F1 ATP synthase subunit epsilon [K02114]
- ctaD (H7A72_06620): cytochrome c oxidase subunit I [K02274; EC 7.1.1.9]
- coxB (H7A72_06615): cytochrome c oxidase subunit II [K02275; EC 7.1.1.9]
- H7A72_06660: heme-copper oxidase subunit III [K02276; EC 7.1.1.9]
- H7A72_05765: penicillin-binding protein 2 [K03587; EC 3.4.16.4]
- H7A72_03755: NAD(P)/FAD-dependent oxidoreductase [K03885; EC 1.6.5.9]
- H7A72_06655: c-type cytochrome [K03889; EC 7.1.1.8]
- H7A72_06650: Rieske 2Fe-2S domain-containing protein [K03890; EC 7.1.1.8]
- H7A72_06645: ubiquinol-cytochrome c reductase cytochrome b subunit [K03891; EC 7.1.1.8]
- mrdA (H7A72_10320): penicillin-binding protein 2 [K05515; EC 3.4.16.4]
- dacB (H7A72_13255): D-alanyl-D-alanine carboxypeptidase/D-alanyl-D-alanine-endopeptidase [K07259; EC 3.4.16.4, 3.4.21.-]
- H7A72_06625: cytochrome c oxidase subunit 4 [K27109; EC 7.1.1.9]

Modules complete in this genome:
- Valine/isoleucine biosynthesis, pyruvate => valine / 2-oxobutanoate => isoleucine (M00019)
- Serine biosynthesis, glycerate-3P => serine (M00020)
- Cysteine biosynthesis, serine => cysteine (M00021)
- C10-C20 isoprenoid biosynthesis, bacteria (M00364)
- C10-C20 isoprenoid biosynthesis, archaea (M00365)
- Histidine biosynthesis, PRPP => histidine (M00026)
- Ornithine biosynthesis, glutamate => ornithine (M00028)
- De novo purine biosynthesis, PRPP + glutamine => IMP (M00048)
- Adenine ribonucleotide biosynthesis, IMP => ADP,ATP (M00049)
- Guanine ribonucleotide biosynthesis, IMP => GDP,GTP (M00050)
- Pyrimidine ribonucleotide biosynthesis, UMP => UDP/UTP,CDP/CTP (M00052)
- beta-Oxidation, acyl-CoA synthesis (M00086)
- Histidine degradation, histidine => N-formiminoglutamate => glutamate (M00045)
- NADH:quinone oxidoreductase, prokaryotes (M00144)
- Citrate cycle, first carbon oxidation, oxaloacetate => 2-oxoglutarate (M00010)
- Citrate cycle, second carbon oxidation, 2-oxoglutarate => oxaloacetate (M00011)
- Glycolysis, core module involving three-carbon compounds (M00002)
- Gluconeogenesis, oxaloacetate => fructose-6P (M00003)
- Pentose phosphate pathway (Pentose phosphate cycle) (M00004)
- PRPP biosynthesis, ribose-5P => PRPP (M00005)
- Pentose phosphate pathway, oxidative phase, glucose-6P => ribulose-5P (M00006)
- NAD biosynthesis, aspartate => quinolinate => NAD (M00115)
- Pantothenate biosynthesis, valine/L-aspartate => pantothenate (M00119)
- Pentose phosphate pathway, non-oxidative phase, fructose-6P => ribose-5P (M00007)
- Entner-Doudoroff pathway, glucose-6P => glyceraldehyde-3P + pyruvate (M00008)
- Lysine biosynthesis, succinyl-DAP pathway, aspartate => lysine (M00016)
- Methionine biosynthesis, aspartate => homoserine => methionine (M00017)
- Threonine biosynthesis, aspartate => homoserine => threonine (M00018)
- Coenzyme A biosynthesis, pantothenate => CoA (M00120)
- Cobalamin biosynthesis, cobyrinate a,c-diamide => cobalamin (M00122)
- C5 isoprenoid biosynthesis, non-mevalonate pathway (M00096)
- Propanoyl-CoA metabolism, propanoyl-CoA => succinyl-CoA (M00741)
- Cytochrome bc1 complex respiratory unit (M00151)
- Cytochrome c oxidase, prokaryotes (M00155)
- UDP-Glc biosynthesis, Glc => UDP-Glc (M00549)
- Betaine biosynthesis, choline => betaine (M00555)
- Glycine cleavage system (M00621)
- Isoleucine biosynthesis, threonine => 2-oxobutanoate => isoleucine (M00570)
- Catechol meta-cleavage, catechol => acetyl-CoA / 4-methylcatechol => propanoyl-CoA (M00569)
- F-type ATPase, prokaryotes and chloroplasts (M00157)
- Leucine biosynthesis, 2-oxoisovalerate => 2-oxoisocaproate (M00432)
- Fatty acid biosynthesis, initiation (M00082)
- Pyruvate oxidation, pyruvate => acetyl-CoA (M00307)
- beta-Oxidation (M00087)
- Arginine biosynthesis, ornithine => arginine (M00844)
- dTDP-L-Rha biosynthesis, Glc-1P => dTDP-L-Rha (M00793)
- Lipoic acid biosynthesis, plants and bacteria, octanoyl-ACP => dihydrolipoyl-E2/H (M00881)
- Proline degradation, proline => glutamate (M00970)
- Heme biosynthesis, bacteria, glutamyl-tRNA => coproporphyrin III => heme (M00926)
- UDP-GlcNAc biosynthesis, prokaryotes, Fru-6P => UDP-GlcNAc (M00909)
- Pyridoxal phosphate biosynthesis, R5P + glyceraldehyde-3P + glutamine => pyridoxal-P (M00916)
- Thiamine salvage pathway, HMP/HET => TMP (M00899)
- UDP-MurNAc biosynthesis, Fru-6P => UDP-MurNAc (M00995)
- GDP-Man biosynthesis, Fru-6P => GDP-Man (M01000)

Related pathways:
- Glycolysis / Gluconeogenesis; Citrate cycle (TCA cycle); Pentose phosphate pathway; Pentose and glucuronate interconversions; Fructose and mannose metabolism; Galactose metabolism; Fatty acid biosynthesis; Fatty acid degradation; Mycolic acid biosynthesis; Ubiquinone and other terpenoid-quinone biosynthesis; Oxidative phosphorylation; Arginine biosynthesis; Purine metabolism; Pyrimidine metabolism; Alanine, aspartate and glutamate metabolism; Glycine, serine and threonine metabolism; Monobactam biosynthesis; Cysteine and methionine metabolism; Valine, leucine and isoleucine degradation; Valine, leucine and isoleucine biosynthesis; Lysine biosynthesis; Lysine degradation; Penicillin and cephalosporin biosynthesis; Arginine and proline metabolism; Carbapenem biosynthesis; Histidine metabolism; Tyrosine metabolism; Phenylalanine metabolism; Chlorocyclohexane and chlorobenzene degradation; Benzoate degradation; Fluorobenzoate degradation; Furfural degradation; Tryptophan metabolism; Phenylalanine, tyrosine and tryptophan biosynthesis; Novobiocin biosynthesis; beta-Alanine metabolism; Taurine and hypotaurine metabolism; Selenocompound metabolism; Cyanoamino acid metabolism; D-Amino acid metabolism; Glutathione metabolism; Starch and sucrose metabolism; Other types of O-glycan biosynthesis; Mannose type O-glycan biosynthesis; Amino sugar and nucleotide sugar metabolism; Streptomycin biosynthesis; Polyketide sugar unit biosynthesis; Acarbose and validamycin biosynthesis; Lipopolysaccharide biosynthesis; O-Antigen nucleotide sugar biosynthesis; O-Antigen repeat unit biosynthesis; Exopolysaccharide biosynthesis; Peptidoglycan biosynthesis; Teichoic acid biosynthesis; Glycerolipid metabolism; Inositol phosphate metabolism; Glycerophospholipid metabolism; Arabinogalactan biosynthesis - Mycobacterium; alpha-Linolenic acid metabolism; Sphingolipid metabolism; Pyruvate metabolism; Dioxin degradation; Xylene degradation; Toluene degradation; Chloroalkane and chloroalkene degradation; Naphthalene degradation; Aminobenzoate degradation; Glyoxylate and dicarboxylate metabolism; Propanoate metabolism; Styrene degradation; Butanoate metabolism; C5-Branched dibasic acid metabolism; One carbon pool by folate; Methane metabolism; Carbon fixation by Calvin cycle; Other carbon fixation pathways; Thiamine metabolism; Riboflavin metabolism; Vitamin B6 metabolism; Nicotinate and nicotinamide metabolism; Pantothenate and CoA biosynthesis; Biotin metabolism; Lipoic acid metabolism; Folate biosynthesis; Porphyrin metabolism; Terpenoid backbone biosynthesis; Limonene degradation; Carotenoid biosynthesis; Pinene, camphor and geraniol degradation; Nitrogen metabolism; Sulfur metabolism; Caprolactam degradation; Biosynthesis of unsaturated fatty acids
